Retinol metabolism in Bacteroides eggerthii (metagenomic species pangenome msp_0036)
Subsystem of Gut microbiome atlas model msp_0036, a genome-scale metabolic model of Bacteroides eggerthii (metagenomic species pangenome msp_0036). It holds 4 reactions.
The model file names no subsystems; reactions are grouped by the subsystem or pathway that their identifiers have in BiGG, VMH, KEGG or MetaCyc, so a group may be only a fragment of its pathway.

reaction | equation | compartment | EC | gene rule | PMID
Retinol:NAD+ oxidoreductase | NADH + H+ + Retinal => NAD + Retinol | cytosol | 1.1.1.105, 1.1.1.1 | - | -
retinol: NADP+ oxidoreductase | NADPH + H+ + Retinal => NADP + Retinol | cytosol | 1.1.1.-, 1.1.1.300 | - | -
11-cis-retinol: NADP+ oxidoreductase | NADPH + H+ + 11-cis-Retinal => NADP + 11-cis-Retinol | cytosol | 1.1.1.- | - | -
rxn11894 | NADP + 9-cis-Retinol <=> NADPH + H+ + 9-cis-Retinal | cytosol | 1.1.1.- | - | -